Tyrosine, Tryptophan, and Phenylalanine Metabolism in an organism or community that the file does not name
Subsystem of SRR9206212.asm1 (Gibbons-Lab/2021_microbiome_course_data), a genome-scale metabolic model of an organism or community that the file does not name. It holds 26 reactions and 38 genes.
The model file names no subsystems; reactions are grouped by the subsystem or pathway that their identifiers have in BiGG, VMH, KEGG or MetaCyc, so a group may be only a fragment of its pathway.

reaction | equation | compartment | EC | gene rule | PMID
AMID2: Amidase | H2O + 2 Phenylacetamide -> Ammonium + Phenylacetic acid | cytosol | 3.5.1.11, 3.5.1.4 | k79_1055_21 or k79_579_13 or k79_733_18 | -
DDPA: 3-deoxy-D-arabino-heptulosonate 7-phosphate synthetase | D-Erythrose 4-phosphate + H2O + Phosphoenolpyruvate -> 2-Dehydro-3-deoxy-D-arabino-heptonate 7-phosphate + Phosphate | cytosol | 2.5.1.54 | k79_159_2 | -
DHQS: 3-dehydroquinate synthase | 2-Dehydro-3-deoxy-D-arabino-heptonate 7-phosphate -> 3-Dehydroquinate + Phosphate | cytosol | 4.2.3.4 | k79_174_22 | -
DHQTi: 3-dehydroquinate dehydratase, irreversible | 3-Dehydroquinate -> 3-Dehydroshikimate + H2O | cytosol | 4.2.1.10 | k79_174_22 or k79_348_28 or k79_943_45 or k79_993_27 | -
SHK3Dr: Shikimate dehydrogenase | 3-Dehydroshikimate + H+ + NADPH <-> NADP+ + Shikimate | cytosol | 1.1.1.25, 1.1.1.282 | k79_174_22 or k79_401_56 | -
SHKK: Shikimate kinase | ATP + Shikimate -> ADP + H+ + Shikimate 5-phosphate | cytosol | 2.7.1.71 | k79_174_22 or k79_961_19 | -
PSCVT: 3-phosphoshikimate 1-carboxyvinyltransferase | Phosphoenolpyruvate + Shikimate 5-phosphate <-> 5-O-(1-Carboxyvinyl)-3-phosphoshikimate + Phosphate | cytosol | 2.5.1.19 | k79_1034_4 or k79_174_22 | -
CHORS: Chorismate synthase | 5-O-(1-Carboxyvinyl)-3-phosphoshikimate -> Chorismate + Phosphate | cytosol | 4.2.3.5 | k79_1034_1 or k79_174_21 | -
ANS: Anthranilate synthase | Chorismate + L-Glutamine -> Anthranilate + L-Glutamate + H+ + Pyruvate | cytosol | 4.1.3.27 | k79_295_11 or k79_295_8 or k79_295_9 or k79_761_8 or k79_761_9 or k79_993_16 or (k79_295_10 and k79_295_11) or (k79_295_11 and k79_295_9) or (k79_295_11 and k79_761_8) or (k79_295_9 and k79_761_9) or (k79_295_9 and k79_993_16) or (k79_761_8 and k79_761_9) | -
ANPRT: Anthranilate phosphoribosyltransferase | Anthranilate + 5-Phospho-alpha-D-ribose 1-diphosphate -> Diphosphate + N-(5-Phospho-D-ribosyl)anthranilate | cytosol | 2.4.2.18 | - | -
PRAIi: Phosphoribosylanthranilate isomerase (irreversible) | N-(5-Phospho-D-ribosyl)anthranilate -> 1-(2-Carboxyphenylamino)-1-deoxy-D-ribulose 5-phosphate | cytosol | 5.3.1.24 | - | -
IGPS: Indole-3-glycerol-phosphate synthase | 1-(2-Carboxyphenylamino)-1-deoxy-D-ribulose 5-phosphate + H+ -> C'-(3-Indolyl)-glycerol 3-phosphate + CO2 + H2O | cytosol | 4.1.1.48 | - | -
TRPS1: Tryptophan synthase (indoleglycerol phosphate) | C'-(3-Indolyl)-glycerol 3-phosphate + L-Serine -> Glyceraldehyde 3-phosphate + H2O + L-Tryptophan | cytosol | 4.2.1.20 | - | -
TRPAS2: Tryptophanase (L-tryptophan) | H2O + L-Tryptophan <-> Indole + Ammonium + Pyruvate | cytosol | 4.1.99.1 | - | -
TRPS2: Tryptophan synthase (indole) | Indole + L-Serine -> H2O + L-Tryptophan | cytosol | 4.2.1.122, 4.2.1.20 | k79_295_6 or (k79_295_5 and k79_295_6) | -
PHETA1: Phenylalanine transaminase | 2-Oxoglutarate + L-Phenylalanine <-> L-Glutamate + Phenylpyruvate | cytosol | 2.6.1.1, 2.6.1.5, 2.6.1.57, 2.6.1.9 | k79_1021_1 or k79_1034_2 or k79_174_23 or k79_174_50 or k79_28_3 or k79_335_3 or k79_359_114 or k79_40_7 or k79_742_19 or k79_742_7 | -
TYRTA: Tyrosine transaminase | 2-Oxoglutarate + L-Tyrosine <-> 3-(4-Hydroxyphenyl)pyruvate + L-Glutamate | cytosol | 2.6.1.1, 2.6.1.5, 2.6.1.57, 2.6.1.9 | k79_1034_2 or k79_174_23 or k79_174_50 or k79_28_3 or k79_335_3 or k79_359_114 or k79_40_7 or k79_742_19 or k79_742_7 | -
TYRTAi: Tyrosine transaminase  irreversible | 3-(4-Hydroxyphenyl)pyruvate + L-Glutamate -> 2-Oxoglutarate + L-Tyrosine | cytosol | 2.6.1.1, 2.6.1.5, 2.6.1.57, 2.6.1.9 | k79_1021_1 or k79_174_50 | -
CHORM: Chorismate mutase | Chorismate -> Prephenate | cytosol | 5.4.99.5 | k79_159_2 or k79_401_153 | -
PPND: Prephenate dehydrogenase | NAD+ + Prephenate -> 3-(4-Hydroxyphenyl)pyruvate + CO2 + NADH | cytosol | 1.3.1.12 | k79_1034_3 or k79_1034_4 | -
PPND2: Prephenate dehydrogenase  NADP | NADP+ + Prephenate -> 3-(4-Hydroxyphenyl)pyruvate + CO2 + NADPH | cytosol | 1.3.1.13 | k79_1034_3 | -
PPNDH: Prephenate dehydratase | H+ + Prephenate -> CO2 + H2O + Phenylpyruvate | cytosol | 4.2.1.51, 4.2.1.91 | k79_401_153 | -
INDPYRD: Indole 3 pyruvate decarboxylase | H+ + Indolepyruvate <-> CO2 + Indole 3 acetaldehyde | cytosol | 4.1.1.43, 4.1.1.74 | k79_153_6 | -
ALDD20y: Aldehyde dehydrogenase  indole 3 acetaldehyde  NADP | H2O + Indole 3 acetaldehyde + NADP+ -> 2 H+ + Indole 3 acetate + NADPH | cytosol | 1.2.1.5 | k79_1018_4 or k79_342_31 or k79_990_13 | -
QUINDH: Quinate dehydrogenase | NAD+ + Quinate -> 3-Dehydroquinate + H+ + NADH | cytosol | 1.1.1.24, 1.1.1.282 | k79_401_56 | -
QUINDHyi: Quinate dehydrogenase (NADP) | NADP+ + Quinate -> 3-Dehydroquinate + H+ + NADPH | cytosol | - | k79_401_56 | -